Starch and sucrose metabolism in an organism or community that the file does not name
Subsystem of Lachnospiraceae_species_MODEL (pavan-kumar-s/community_modelling), a genome-scale metabolic model of an organism or community that the file does not name. It holds 5 reactions and 4 genes.
The model file names no subsystems; reactions are grouped by the subsystem or pathway that their identifiers have in BiGG, VMH, KEGG or MetaCyc, so a group may be only a fragment of its pathway.

- ATP + Glucose-1-phosphate => PPi + ADPglucose in the cytosol. ATP:alpha-D-glucose-1-phosphate adenylyltransferase (EC 2.7.7.27), encoded by Lachnospiraceae_species.CDS.1657 and Lachnospiraceae_species.CDS.1656.
- Phosphate + Maltose <=> D-Glucose + beta-D-Glucose 1-phosphate in the cytosol. Maltose:phosphate 1-beta-D-glucosyltransferase (EC 2.4.1.8), encoded by Lachnospiraceae_species.CDS.1648.
- Maltose + Maltotetraose <=> D-Glucose + Maltopentaose in the cytosol. Amylomaltase (maltotetraose) (EC 2.4.1.8, 3.2.1.20, 4.2.1.131, 2.4.1.25), encoded by Lachnospiraceae_species.CDS.93.
- Maltose + Maltopentaose <=> D-Glucose + Maltohexaose in the cytosol. Amylomaltase (maltopentaose) (EC 2.4.1.8, 3.2.1.20, 4.2.1.131, 2.4.1.25), encoded by Lachnospiraceae_species.CDS.93.
- Maltose + Amylotriose <=> D-Glucose + Maltotetraose in the cytosol. Amylomaltase (maltotriose) (EC 2.4.1.8, 3.2.1.20, 4.2.1.131, 2.4.1.25), encoded by Lachnospiraceae_species.CDS.93.